NAD metabolism in Staphylococcus epidermidis NIHLM088
Subsystem of AGORA2 Staphylococcus epidermidis NIHLM088, a genome-scale metabolic model of Staphylococcus epidermidis NIHLM088, version 2.01. It holds 12 reactions and 11 genes.

1. NAD Kinase, EC 2.7.1.23
   ATP + NAD+ -> ADP + H+ + NADP+  (cytosol)
   Genes: HMPREF9994_RS09550

2. NAD kinase (dTTP), EC 2.7.1.23
   dTTP + NAD+ -> dTDP + H+ + NADP+  (cytosol)
   Genes: HMPREF9994_RS09550

3. nicotinamide-nucleotide adenylyltransferase, EC 2.7.7.1, 2.7.7.18
   ATP + H+ + NMN -> NAD+ + Diphosphate  (cytosol)
   Genes: HMPREF9994_RS06925

4. NMN phosphatase, EC 3.1.3.2
   ADP + H+ + NMN -> ATP + N-Ribosylnicotinamide  (cytosol)
   Genes: HMPREF9994_RS08890

5. Purine-Nucleoside Phosphorylase, EC 2.4.2.-, 2.4.2.1
   phosphate + N-Ribosylnicotinamide <-> H+ + Nicotinamide + alpha-D-Ribose 1-phosphate  (cytosol)
   Genes: HMPREF9994_RS02190 or deoD

6. nicotinamidase, EC 3.5.1.19
   H2O + Nicotinamide -> Nicotinate + Ammonium  (cytosol)
   Genes: HMPREF9994_RS03850

7. NAPRTase, EC 2.4.2.11
   H+ + Nicotinate + 5-Phospho-alpha-D-ribose 1-diphosphate -> Nicotinate D-ribonucleotide + Diphosphate  (cytosol)
   Genes: HMPREF9994_RS03870 or EQW00_RS04735

8. Nicotinate-Nucleotide Adenylyltransferase, EC 2.7.7.1, 2.7.7.18
   ATP + H+ + Nicotinate D-ribonucleotide -> Deamino-NAD+ + Diphosphate  (cytosol)
   Genes: 979200.3.920_4.peg

9. NAD synthase (nh3), EC 6.3.1.5, 6.3.5.1
   ATP + Deamino-NAD+ + Ammonium -> AMP + H+ + NAD+ + Diphosphate  (cytosol)
   Genes: 979200.3.1605.peg

10. NAD Synthase (Glutamine-Hydrolysing), EC 6.3.5.1
   ATP + Deamino-NAD+ + L-glutamine + H2O -> AMP + L-glutamate + H+ + NAD+ + Diphosphate  (cytosol)
   Genes: purS

11. Nicotinate-nucleotide dimethylbenzimidazole phosphoribosyltransferase, EC 2.4.2.21
   5,6-Dimethylbenzimidazole + Nicotinate D-ribonucleotide -> N1-(5-Phospho-alpha-D-ribosyl)-5,6-dimethylbenzimidazole + H+ + Nicotinate  (cytosol)

12. nucleotide phosphatase, EC 2.4.2.1
   H+ + Nicotinate + alpha-D-Ribose 1-phosphate <-> Nicotinate D-ribonucleoside + phosphate  (cytosol)
   Genes: HMPREF9994_RS02190 or deoD

Genes: HMPREF9994_RS09550, 979200.3.1605.peg, purS, HMPREF9994_RS03870, EQW00_RS04735, HMPREF9994_RS06925, HMPREF9994_RS08890, HMPREF9994_RS03850, 979200.3.920_4.peg, HMPREF9994_RS02190, deoD